Gut microbiome atlas model msp_0648: Riboflavin metabolism
Organism: Holdemanella biformis (metagenomic species pangenome msp_0648)
4 reactions.
The model file names no subsystems; reactions are grouped by the subsystem or pathway that their identifiers have in BiGG, VMH, KEGG or MetaCyc, so a group may be only a fragment of its pathway.

1. pyrimidine phosphatase (rxn05039), EC 3.1.3.-
   H2O + 5-Amino-6--5-phosphoribitylaminouracil => Phosphate + H+ + 4--1-D-Ribitylamino-5-aminouracil  (cytosol)

2. ATP:FMN adenylyltransferase (rxn00122), EC 2.7.7.2
   ATP + FMN => PPi + FAD  (cytosol)

3. Riboflavin-5-phosphate phosphohydrolase (acid optimum) (rxn00391), EC 3.1.3.2
   H2O + FMN => Phosphate + H+ + Riboflavin  (cytosol)

4. ATP:riboflavin 5'-phosphotransferase (rxn00392), EC 2.7.1.26
   ATP + Riboflavin => ADP + FMN  (cytosol)